beta-Lactam resistance - Cellvibrio sp. PSBB023
KEGG pathway ceb01501
Organism: Cellvibrio sp. PSBB023 (Prokaryotes > Bacteria > other Gammaproteobacteria > Cellvibrio)
Genes are placed on KEGG's reference pathway by orthology. The organism may not use every step.
Class: Human Diseases > Drug resistance: antimicrobial

Interactions and regulation (reference wiring, genes placed by orthology):
B0D95_13700 [ampC] inhibits beta-Lactam antibiotics.
beta-Lactam antibiotics indirectly activates B0D95_08725 [ampG]/B0D95_17365 [ampG].

Genes:
B0D95_08725: MFS transporter [K08218]
B0D95_17365: MFS transporter [K08218]
B0D95_13700: serine hydrolase [K01467; EC 3.5.2.6]

Modules complete in this genome:
beta-Lactam resistance, Bla system (M00627)
